beta-Alanine metabolism - Enterobacter hormaechei subsp. steigerwaltii
KEGG pathway ecly00410
Organism: Enterobacter hormaechei subsp. steigerwaltii (Prokaryotes > Bacteria > Enterobacteria > Enterobacter)
Projected from a reference pathway through KEGG orthologs, so not all of it need apply to this organism.
Class: Metabolism > Metabolism of other amino acids

## Reactions
- Propenoyl-CoA <=> 3-Hydroxypropionyl-CoA. 3-Hydroxypropionyl-CoA <=> Propenoyl-CoA + H2O (R03045, EC 4.2.1.17). Catalysed by enoyl-CoA hydratase: LI62_11065; 3-hydroxyacyl-CoA dehydrogenase / enoyl-CoA hydratase / 3-hydroxybutyryl-CoA epimerase: fadJ (LI62_17105); 3-hydroxyacyl-CoA dehydrogenase / enoyl-CoA hydratase / 3-hydroxybutyryl-CoA epimerase / enoyl-CoA isomerase: fadB (LI62_23820).
- beta-Alanine <=> 3-Oxopropanoate. beta-Alanine + 2-Oxoglutarate <=> 3-Oxopropanoate + L-Glutamate (R00908, EC 2.6.1.19). Catalysed by 4-aminobutyrate aminotransferase: LI62_23220.
- beta-Alanine => Pantothenate. ATP + (R)-Pantoate + beta-Alanine <=> AMP + Diphosphate + Pantothenate (R02473, EC 6.3.2.1). Catalysed by pantoate--beta-alanine ligase: panC (LI62_04430).
- L-Aspartate => beta-Alanine. L-Aspartate <=> beta-Alanine + CO2 (R00489, EC 4.1.1.11). Catalysed by aspartate 1-decarboxylase: LI62_04425.
- 4-Aminobutyraldehyde => 4-Aminobutanoate. 4-Aminobutyraldehyde + NAD+ + H2O <=> 4-Aminobutanoate + NADH + H+ (R02549, EC 1.2.1.19). Catalysed by aminobutyraldehyde dehydrogenase: LI62_13565.
- 1,3-Diaminopropane => 3-Aminopropanal. 1,3-Diaminopropane + Oxygen + H2O <=> 3-Aminopropanal + Ammonia + Hydrogen peroxide (R03139, EC 1.4.3.21). Catalysed by primary-amine oxidase: tynA (LI62_11030).
